Gut microbiome atlas model msp_0138: Terpenoid backbone biosynthesis
Organism: Bifidobacterium pseudocatenulatum (metagenomic species pangenome msp_0138)
16 reactions.
The model file names no subsystems; reactions are grouped by the subsystem or pathway that their identifiers have in BiGG, VMH, KEGG or MetaCyc, so a group may be only a fragment of its pathway.

1. (R)-Mevalonate:NAD+ oxidoreductase (CoA-acetylating) (rxn01500), EC 1.1.1.88
   2 NAD + CoA + Mevalonic acid <=> 2 NADH + 2 H+ + HMG-CoA  (cytosol)

2. ATP:(R)-5-phosphomevalonate phosphotransferase (rxn02322), EC 2.7.4.2
   ATP + 5-phosphomevalonate <=> ADP + 5-diphosphomevalonate  (cytosol)

3. ATP:(R)-5-diphosphomevalonate carboxy-lyase (dehydrating) (rxn00829), EC 4.1.1.33
   ATP + 5-diphosphomevalonate => ADP + Phosphate + CO2 + Isopentenyldiphosphate  (cytosol)

4. Isopentenyl-diphosphate delta3-delta2-isomerase (rxn00830), EC 5.3.3.2
   Isopentenyldiphosphate <=> DMAPP  (cytosol)

5. Dimethylallyl-diphosphate:isopentenyl-diphosphate (rxn01213), EC 2.5.1.1, 2.5.1.10, 2.5.1.29
   Isopentenyldiphosphate + DMAPP => PPi + Geranyldiphosphate  (cytosol)

6. Geranyl-diphosphate:isopentenyl-diphosphate geranyltrans-transferase (rxn01466), EC 2.5.1.1, 2.5.1.10, 2.5.1.29
   Isopentenyldiphosphate + Geranyldiphosphate => PPi + Farnesyldiphosphate  (cytosol)

7. trans,trans-Farnesyl-diphosphate:isopentenyl-diphosphate (rxn01486), EC 2.5.1.29
   Isopentenyldiphosphate + Farnesyldiphosphate => PPi + Geranylgeranyl diphosphate  (cytosol)

8. decaprenyl synthase (rxn10785), EC 2.5.1.91
   7 Isopentenyldiphosphate + Farnesyldiphosphate => 7 PPi + all trans Decaprenyl diphosphate  (cytosol)

9. di-trans,poly-cis-Decaprenyl-diphosphate:isopentenyl-diphosphate (rxn04308), EC 2.5.1.31
   7 Isopentenyldiphosphate + trans,trans,cis-Geranylgeranyl diphosphate => 7 PPi + Bactoprenyl diphosphate  (cytosol)

10. CTP: 2-C-Methyl-D-erythritol 4-phosphate cytidylyltransferase (rxn03907), EC 2.7.7.60
   CTP + 2-C-methyl-D-erythritol4-phosphate <=> PPi + 4--cytidine5-diphospho-2-C-methyl-D-erythritol  (cytosol)

11. ATP: 4-(Cytidine 5'-diphospho)-2-C-methyl-D-erythritol (rxn03908), EC 2.7.1.148
   ATP + 4--cytidine5-diphospho-2-C-methyl-D-erythritol <=> ADP + 2-phospho-4--cytidine5-diphospho-2-C-methyl-D-erythritol  (cytosol)

12. 2-Phospho-4-(cytidine 5'-diphospho)-2-C-methyl-D-erythritol (rxn03910), EC 4.6.1.12
   CMP + 2-C-methyl-D-erythritol2-4-cyclodiphosphate => 2-phospho-4--cytidine5-diphospho-2-C-methyl-D-erythritol  (cytosol)

13. 1-Deoxy-D-xylulose-5-phosphate isomeroreductase (rxn03958), EC 1.1.1.267
   NADP + 2-C-methyl-D-erythritol4-phosphate <=> NADPH + H+ + 1-deoxy-D-xylulose5-phosphate  (cytosol)

14. (E)-4-hydroxy-3-methylbut-2-en-1-yl-diphosphate:oxidized ferredoxinoxidoreductase (hydrating) (rxn14070), EC 1.17.7.1
   2-C-methyl-D-erythritol2-4-cyclodiphosphate + 2 Reducedferredoxin <=> H2O + 1-Hydroxy-2-methyl-2-butenyl 4-diphosphate + 2 Oxidizedferredoxin  (cytosol)

15. isopentenyl-diphosphate:NAD(P)+ oxidoreductase (rxn04113), EC 1.17.1.2
   NADPH + H+ + 1-Hydroxy-2-methyl-2-butenyl 4-diphosphate => H2O + NADP + Isopentenyldiphosphate  (cytosol)

16. 1-hydroxy-2-methyl-2-(E)-butenyl 4-diphosphate reductase (dmpp) (rxn08352), EC 1.17.1.2
   NADH + H+ + 1-Hydroxy-2-methyl-2-butenyl 4-diphosphate => H2O + NAD + DMAPP  (cytosol)